Pathway: Arginine and proline metabolism - Escherichia coli O18:K1:H7 UTI89 (UPEC)
KEGG pathway eci00330
Organism: Escherichia coli O18:K1:H7 UTI89 (UPEC) (Prokaryotes > Bacteria > Enterobacteria > Escherichia)
Genes are placed on KEGG's reference pathway by orthology. The organism may not use every step.
Class: Metabolism > Amino acid metabolism

Arginine succinyltransferase pathway, arginine => glutamate (module M00879, complete in this genome):
1. L-Arginine => N2-Succinyl-L-arginine. Succinyl-CoA + L-Arginine <=> CoA + N2-Succinyl-L-arginine (R00832, EC 2.3.1.109). Catalysed by arginine N-succinyltransferase: astA (UTI89_C1942).
2. N2-Succinyl-L-arginine => N2-Succinyl-L-ornithine. N2-Succinyl-L-arginine + 2 H2O <=> N2-Succinyl-L-ornithine + CO2 + 2 Ammonia (R04189, EC 3.5.3.23). Catalysed by succinylarginine dihydrolase: astB (UTI89_C1940).
3. N2-Succinyl-L-ornithine => N-Succinyl-L-glutamate 5-semialdehyde. N2-Succinyl-L-ornithine + 2-Oxoglutarate <=> N-Succinyl-L-glutamate 5-semialdehyde + L-Glutamate (R04217, EC 2.6.1.81). Catalysed by succinylornithine aminotransferase: astC (UTI89_C1943).
4. N-Succinyl-L-glutamate 5-semialdehyde => N-Succinyl-L-glutamate. N-Succinyl-L-glutamate 5-semialdehyde + NAD+ + H2O <=> N-Succinyl-L-glutamate + NADH + H+ (R05049, EC 1.2.1.71). Catalysed by succinylglutamic semialdehyde dehydrogenase: UTI89_C1941.
5. N-Succinyl-L-glutamate => L-Glutamate. N-Succinyl-L-glutamate + H2O <=> L-Glutamate + Succinate (R00411, EC 3.5.1.96). Catalysed by succinylglutamate desuccinylase: ydjS (UTI89_C1939).

Polyamine biosynthesis, arginine => agmatine => putrescine => spermidine (module M00133, complete in this genome):
1. L-Arginine => Agmatine. L-Arginine <=> Agmatine + CO2 (R00566, EC 4.1.1.19). Catalysed by arginine decarboxylase: adiA (UTI89_C4711); arginine decarboxylase: speA (UTI89_C3327).
2. Agmatine => Putrescine. Agmatine + H2O <=> Putrescine + Urea (R01157, EC 3.5.3.11). Catalysed by agmatinase: speB (UTI89_C3325).
3. New starting compound: S-Adenosyl-L-methionine => S-Adenosylmethioninamine. S-Adenosyl-L-methionine + H+ <=> S-Adenosylmethioninamine + CO2 (R00178, EC 4.1.1.50). Catalysed by S-adenosylmethionine decarboxylase: speD (UTI89_C0133).
4. S-Adenosylmethioninamine + Putrescine => Spermidine. S-Adenosylmethioninamine + Putrescine <=> 5'-Methylthioadenosine + Spermidine (R01920, EC 2.5.1.16). Catalysed by spermidine synthase: speE (UTI89_C0134).

Proline biosynthesis, glutamate => proline (module M00015, complete in this genome):
1. L-Glutamate => L-Glutamyl 5-phosphate. ATP + L-Glutamate <=> ADP + L-Glutamyl 5-phosphate (R00239, EC 2.7.2.11). Catalysed by glutamate 5-kinase: proB (UTI89_C0283).
2. L-Glutamyl 5-phosphate => L-Glutamate 5-semialdehyde. L-Glutamate 5-semialdehyde + Orthophosphate + NADP+ <=> L-Glutamyl 5-phosphate + NADPH + H+ (R03313, EC 1.2.1.41). Catalysed by glutamate-5-semialdehyde dehydrogenase: proA (UTI89_C0284).
3. L-Glutamate 5-semialdehyde <=> (S)-1-Pyrroline-5-carboxylate. L-Glutamate 5-semialdehyde <=> (S)-1-Pyrroline-5-carboxylate + H2O (R03314). Non-enzymatic.
4. (S)-1-Pyrroline-5-carboxylate <=> L-Proline. L-Proline + NADP+ <=> (S)-1-Pyrroline-5-carboxylate + NADPH + H+ (R01251, EC 1.5.1.2). Catalysed by pyrroline-5-carboxylate reductase: proC (UTI89_C0405).

Proline degradation, proline => glutamate (module M00970, complete in this genome):
1. L-Proline => (S)-1-Pyrroline-5-carboxylate. L-Proline + Quinone <=> (S)-1-Pyrroline-5-carboxylate + Hydroquinone (R01253, EC 1.5.5.2). Catalysed by RHH-type transcriptional regulator, proline utilization regulon repressor / proline dehydrogenase / delta 1-pyrroline-5-carboxylate dehydrogenase: putA (UTI89_C1077).
2. (S)-1-Pyrroline-5-carboxylate <=> L-Glutamate 5-semialdehyde. L-Glutamate 5-semialdehyde <=> (S)-1-Pyrroline-5-carboxylate + H2O (R03314). Non-enzymatic.
3. L-Glutamate 5-semialdehyde => L-Glutamate. L-Glutamate 5-semialdehyde + NADP+ + H2O <=> L-Glutamate + NADPH + H+ (R13148, EC 1.2.1.88). Catalysed by RHH-type transcriptional regulator, proline utilization regulon repressor / proline dehydrogenase / delta 1-pyrroline-5-carboxylate dehydrogenase: putA.

Further reactions:
* (S)-1-Pyrroline-5-carboxylate <=> L-Proline. L-Proline + NAD+ <=> (S)-1-Pyrroline-5-carboxylate + NADH + H+ (R01248, EC 1.5.1.2). Catalysed by pyrroline-5-carboxylate reductase: proC.
* L-Ornithine => Putrescine. L-Ornithine <=> Putrescine + CO2 (R00670, EC 4.1.1.17). Catalysed by ornithine decarboxylase: speF (UTI89_C0695), speC (UTI89_C3356).
* 4-Aminobutyraldehyde => 4-Aminobutanoate. 4-Aminobutyraldehyde + NAD+ + H2O <=> 4-Aminobutanoate + NADH + H+ (R02549, EC 1.2.1.19). Catalysed by aminobutyraldehyde dehydrogenase: ydcW (UTI89_C1663).
* Putrescine => N-Acetylputrescine. Acetyl-CoA + Putrescine <=> CoA + N-Acetylputrescine (R01154, EC 2.3.1.57). Catalysed by diamine N-acetyltransferase: speG (UTI89_C1771).
* Putrescine => 4-Aminobutyraldehyde. Putrescine + 2-Oxoglutarate <=> 4-Aminobutyraldehyde + L-Glutamate (R01155, EC 2.6.1.82). Catalysed by putrescine aminotransferase: ygjG (UTI89_C3511).
* Creatinine => N-Methylhydantoin. Creatinine + H2O <=> N-Methylhydantoin + Ammonia (R02922, EC 3.5.4.21). Catalysed by cytosine/creatinine deaminase: codA (UTI89_C0368).
* L-Glutamate 5-semialdehyde => L-Glutamate. L-Glutamate 5-semialdehyde + NAD+ + H2O <=> L-Glutamate + NADH + H+ (R00245, EC 1.2.1.88). Catalysed by RHH-type transcriptional regulator, proline utilization regulon repressor / proline dehydrogenase / delta 1-pyrroline-5-carboxylate dehydrogenase: putA.
* (S)-1-Pyrroline-5-carboxylate => L-Glutamate. (S)-1-Pyrroline-5-carboxylate + NAD+ + 2 H2O <=> L-Glutamate + NADH + H+ (R00707, EC 1.2.1.88). Catalysed by RHH-type transcriptional regulator, proline utilization regulon repressor / proline dehydrogenase / delta 1-pyrroline-5-carboxylate dehydrogenase: putA.
* L-1-Pyrroline-3-hydroxy-5-carboxylate => Hydroxyproline. Hydroxyproline + NAD+ <=> L-1-Pyrroline-3-hydroxy-5-carboxylate + NADH + H+ (R03291, EC 1.5.1.2). Catalysed by pyrroline-5-carboxylate reductase: proC.
* L-1-Pyrroline-3-hydroxy-5-carboxylate => Hydroxyproline. Hydroxyproline + NADP+ <=> L-1-Pyrroline-3-hydroxy-5-carboxylate + NADPH + H+ (R03293, EC 1.5.1.2). Catalysed by pyrroline-5-carboxylate reductase: proC.
* L-4-Hydroxyglutamate semialdehyde => L-erythro-4-Hydroxyglutamate. L-erythro-4-Hydroxyglutamate + NADH + H+ <=> L-4-Hydroxyglutamate semialdehyde + NAD+ + H2O (R05051, EC 1.2.1.88). Catalysed by RHH-type transcriptional regulator, proline utilization regulon repressor / proline dehydrogenase / delta 1-pyrroline-5-carboxylate dehydrogenase: putA.
* L-erythro-4-Hydroxyglutamate => (4R)-4-Hydroxy-2-oxoglutarate. L-erythro-4-Hydroxyglutamate + 2-Oxoglutarate <=> (4R)-4-Hydroxy-2-oxoglutarate + L-Glutamate (R05052, EC 2.6.1.1). Catalysed by aspartate aminotransferase: aspC (UTI89_C1000).
* L-1-Pyrroline-3-hydroxy-5-carboxylate => L-erythro-4-Hydroxyglutamate. L-1-Pyrroline-3-hydroxy-5-carboxylate + NAD+ + 2 H2O <=> L-erythro-4-Hydroxyglutamate + NADH + H+ (R04444, EC 1.2.1.88). Catalysed by RHH-type transcriptional regulator, proline utilization regulon repressor / proline dehydrogenase / delta 1-pyrroline-5-carboxylate dehydrogenase: putA.
* L-1-Pyrroline-3-hydroxy-5-carboxylate => L-erythro-4-Hydroxyglutamate. L-1-Pyrroline-3-hydroxy-5-carboxylate + NADP+ + 2 H2O <=> L-erythro-4-Hydroxyglutamate + NADPH + H+ (R04445, EC 1.2.1.88). Catalysed by RHH-type transcriptional regulator, proline utilization regulon repressor / proline dehydrogenase / delta 1-pyrroline-5-carboxylate dehydrogenase: putA.

Modules complete in this genome:
* Polyamine biosynthesis, arginine => agmatine => putrescine => spermidine (M00133)
* Proline biosynthesis, glutamate => proline (M00015)
* Arginine succinyltransferase pathway, arginine => glutamate (M00879)
* Proline degradation, proline => glutamate (M00970)
